Genome-scale model of Yarrowia lipolytica W29 (yhong075-sketch/iyali26_gem): Folate biosynthesis
Organism: Yarrowia lipolytica
13 reactions and 9 genes.

1. 4-amino-4-deoxychorismate synthase (R48), EC 2.6.1.85, 6.3.5.8
   chorismate + L-glutamine -> L-glutamate + 4-amino-4-deoxychorismate  (cytoplasm)
   Genes: COBRAProtein49

2. 4-aminobenzoate synthase (R49), EC 4.1.3.38
   4-amino-4-deoxychorismate -> pyruvate + 4-aminobenzoate  (cytoplasm)
   Genes: YALI1_D20061g

3. dihydrofolate synthase (R273), EC 6.3.2.17, 6.3.2.12
   L-glutamate + ATP + 7,8-dihydropteroate -> H+_p+1 + phosphate + ADP + dihydrofolic acid  (cytoplasm)
   Genes: COBRAProtein277 or COBRAProtein278

4. dihydrofolate reductase (R271), EC 1.5.1.3
   3 H+_p+1 + NADPH + dihydrofolic acid -> NADP(+)_C21H28N7O17P3 + THF  (cytoplasm)
   Genes: YALI1_C17947g

5. tetrahydrofolate:L-glutamate gamma-ligase (ADP-forming) (R749), EC 6.3.2.17
   L-glutamate + ATP + THF <-> phosphate + ADP + 5,6,7,8-tetrahydrofolyl-L-glutamic acid  (cytoplasm)
   Genes: COBRAProtein277 or COBRAProtein278

6. dihydroneopterin aldolase (R274), EC 4.1.2.25
   7,8-dihydroneopterin -> 2-amino-6-(hydroxymethyl)-7,8-dihydropteridin-4-ol + glycolaldehyde  (mitochondria)
   Genes: YALI1_A03069g

7. 2-amino-4-hydroxy-6-hydroxymethyldihydropteridine diphosphokinase (R14), EC 2.7.6.3
   2-amino-6-(hydroxymethyl)-7,8-dihydropteridin-4-ol + ATP -> (2-amino-4-hydroxy-7,8-dihydropteridin-6-yl)methyl trihydrogen diphosphate + AMP  (mitochondria)
   Genes: YALI1_A03069g

8. dihydropteroate synthase (R278), EC 2.5.1.15, 2.5.1.-
   (2-amino-4-hydroxy-7,8-dihydropteridin-6-yl)methyl trihydrogen diphosphate + 4-aminobenzoate -> diphosphate + 7,8-dihydropteroate + H+_p+1  (mitochondria)
   Genes: YALI1_A03069g

9. dihydrofolate reductase (R272), EC 1.5.1.3
   3 H+_p+1 + NADPH + dihydrofolic acid -> THF + NADP(+)_C21H28N7O17P3  (mitochondria)
   Genes: YALI1_C17947g

10. dihydropteroate synthase (R277), EC 2.5.1.15, 2.5.1.-
   2-amino-6-(hydroxymethyl)-7,8-dihydropteridin-4-ol + 4-aminobenzoate -> H2O + 7,8-dihydropteroate + H+_p+1  (mitochondria)
   Genes: YALI1_A03069g

11. dihydroneopterin monophosphate dephosphorylase (R275), EC 3.6.1.-, 3.6.-.-
   H2O + 7,8-dihydroneopterin 3'-phosphate -> phosphate + 7,8-dihydroneopterin  (cytoplasm)
   Genes: COBRAProtein279

12. GTP cyclohydrolase I (R377), EC 3.5.4.16
   H2O + GTP -> formate + 7,8-dihydroneopterin 3'-triphosphate  (cytoplasm)
   Genes: YALI1_A10254g

13. alkaline phosphatase (dihydroneopterin) (R137), EC 3.1.3.1
   3 H2O + 7,8-dihydroneopterin 3'-triphosphate -> 3 phosphate + 7,8-dihydroneopterin  (cytoplasm)
   Genes: YALI1_F22321g

Genes: YALI1_A03069g, COBRAProtein49, YALI1_D20061g, YALI1_F22321g, YALI1_C17947g, COBRAProtein277, COBRAProtein278, COBRAProtein279, YALI1_A10254g